2-Oxocarboxylic acid metabolism - Thermostichus vulcanus
KEGG pathway tvn01210
Organism: Thermostichus vulcanus (Prokaryotes > Bacteria > Cyanobacteriota > Thermostichus)
Genes are placed on KEGG's reference pathway by orthology. The organism may not use every step.
Class: Pathway map

2-Oxocarboxylic acids, also called 2-oxo acids and alpha-keto acids, are the most elementary set of metabolites that includes pyruvate (2-oxopropanoate), 2-oxobutanoate, oxaloacetate (2-oxosuccinate) and 2-oxoglutarate. This diagram illustrates the architecture of chain extension and modification reaction modules for 2-oxocarboxylic acids. The chain extension module RM001 is a tricarboxylic pathway where acetyl-CoA derived carbon is used to extend the chain length by one. The chain modification modules RM002 (including RM032) and RM033, together with a reductive amination step (RC00006 or RC00036), generate basic and branched-chain amino acids, respectively. The modification module RM030 is used in the biosynthesis of glucosinolates, a class of plant secondary metabolites, for conversion to oxime followed by addition of thio-glucose moiety. Furthermore, the chain extension from 2-oxoadipate to 2-oxosuberate is followed by coenzyme B biosynthesis in methonogenic archaea.

Valine/isoleucine biosynthesis, pyruvate => valine / 2-oxobutanoate => isoleucine (module M00019, complete in this genome):
1) Pyruvate => (S)-2-Acetolactate. (S)-2-Acetolactate + CO2 <=> 2 Pyruvate (R00226, EC 2.2.1.6). Catalysed by acetolactate synthase I/II/III large subunit: ilvG (NIES2134_112600), ilvB (NIES2134_117490); acetolactate synthase I/III small subunit: ilvN (NIES2134_110400).
2) (S)-2-Acetolactate <=> 3-Hydroxy-3-methyl-2-oxobutanoic acid (R05071, EC 1.1.1.86). Catalysed by ketol-acid reductoisomerase: ilvC (NIES2134_121800).
3) 3-Hydroxy-3-methyl-2-oxobutanoic acid => (R)-2,3-Dihydroxy-3-methylbutanoate. (R)-2,3-Dihydroxy-3-methylbutanoate + NADP+ <=> 3-Hydroxy-3-methyl-2-oxobutanoic acid + NADPH + H+ (R04440, EC 1.1.1.86). Catalysed by ketol-acid reductoisomerase: ilvC.
* Alternative to steps 2-3: (S)-2-Acetolactate => (R)-2,3-Dihydroxy-3-methylbutanoate. (R)-2,3-Dihydroxy-3-methylbutanoate + NADP+ <=> (S)-2-Acetolactate + NADPH + H+ (R04439, EC 1.1.1.86). Catalysed by ketol-acid reductoisomerase: ilvC.
4) (R)-2,3-Dihydroxy-3-methylbutanoate => 3-Methyl-2-oxobutanoic acid. (R)-2,3-Dihydroxy-3-methylbutanoate <=> 3-Methyl-2-oxobutanoic acid + H2O (R04441, EC 4.2.1.9). Catalysed by dihydroxy-acid dehydratase: ilvD (NIES2134_106840).
5) 3-Methyl-2-oxobutanoic acid <=> L-Valine. L-Valine + 2-Oxoglutarate <=> 3-Methyl-2-oxobutanoic acid + L-Glutamate (R01214, EC 2.6.1.42). Catalysed by branched-chain amino acid aminotransferase: NIES2134_101940, NIES2134_122650.
6) New starting compound: 2-Oxobutanoate => (S)-2-Aceto-2-hydroxybutanoate. Pyruvate + 2-Oxobutanoate <=> (S)-2-Aceto-2-hydroxybutanoate + CO2 (R08648, EC 2.2.1.6). Catalysed by acetolactate synthase I/II/III large subunit: ilvG, ilvB; acetolactate synthase I/III small subunit: ilvN.
7) (S)-2-Aceto-2-hydroxybutanoate <=> (R)-3-Hydroxy-3-methyl-2-oxopentanoate (R05069, EC 1.1.1.86). Catalysed by ketol-acid reductoisomerase: ilvC.
8) (R)-3-Hydroxy-3-methyl-2-oxopentanoate => (R)-2,3-Dihydroxy-3-methylpentanoate. (R)-2,3-Dihydroxy-3-methylpentanoate + NADP+ <=> (R)-3-Hydroxy-3-methyl-2-oxopentanoate + NADPH + H+ (R05068, EC 1.1.1.86). Catalysed by ketol-acid reductoisomerase: ilvC.
9) (R)-2,3-Dihydroxy-3-methylpentanoate => (S)-3-Methyl-2-oxopentanoic acid. (R)-2,3-Dihydroxy-3-methylpentanoate <=> (S)-3-Methyl-2-oxopentanoic acid + H2O (R05070, EC 4.2.1.9). Catalysed by dihydroxy-acid dehydratase: ilvD.
10) (S)-3-Methyl-2-oxopentanoic acid <=> L-Isoleucine. L-Isoleucine + 2-Oxoglutarate <=> (S)-3-Methyl-2-oxopentanoic acid + L-Glutamate (R02199, EC 2.6.1.42). Catalysed by branched-chain amino acid aminotransferase: NIES2134_101940, NIES2134_122650.

Ornithine biosynthesis, glutamate => ornithine (module M00028, complete in this genome):
1) L-Glutamate => N-Acetyl-L-glutamate. Acetyl-CoA + L-Glutamate <=> CoA + N-Acetyl-L-glutamate (R00259, EC 2.3.1.1). Catalysed by glutamate N-acetyltransferase / amino-acid N-acetyltransferase: argJ (NIES2134_118400).
2) N-Acetyl-L-glutamate => N-Acetyl-L-glutamate 5-phosphate. ATP + N-Acetyl-L-glutamate <=> ADP + N-Acetyl-L-glutamate 5-phosphate (R02649, EC 2.7.2.8). Catalysed by acetylglutamate kinase: argB (NIES2134_111390).
3) N-Acetyl-L-glutamate 5-phosphate => N-Acetyl-L-glutamate 5-semialdehyde. N-Acetyl-L-glutamate 5-semialdehyde + Orthophosphate + NADP+ <=> N-Acetyl-L-glutamate 5-phosphate + NADPH + H+ (R03443, EC 1.2.1.38). Catalysed by N-acetyl-gamma-glutamyl-phosphate reductase: argC (NIES2134_121410).
4) N-Acetyl-L-glutamate 5-semialdehyde => N-Acetylornithine. N-Acetylornithine + 2-Oxoglutarate <=> N-Acetyl-L-glutamate 5-semialdehyde + L-Glutamate (R02283, EC 2.6.1.11). Catalysed by acetylornithine/N-succinyldiaminopimelate aminotransferase: argD (NIES2134_112250).
5) N-Acetylornithine => L-Ornithine. N-Acetylornithine + L-Glutamate <=> L-Ornithine + N-Acetyl-L-glutamate (R02282, EC 2.3.1.35). Catalysed by glutamate N-acetyltransferase / amino-acid N-acetyltransferase: argJ.

Citrate cycle, first carbon oxidation, oxaloacetate => 2-oxoglutarate (module M00010, complete in this genome):
1) Oxaloacetate + Acetyl-CoA => Citrate. Citrate + CoA <=> Acetyl-CoA + H2O + Oxaloacetate (R00351, EC 2.3.3.1). Catalysed by citrate synthase: NIES2134_107590.
2) Citrate => Isocitrate. Citrate <=> cis-Aconitate + H2O (R01325, EC 4.2.1.3). Catalysed by aconitate hydratase 2 / 2-methylisocitrate dehydratase: NIES2134_105430. Then: Isocitrate <=> cis-Aconitate + H2O (R01900, EC 4.2.1.3). Catalysed by aconitate hydratase 2 / 2-methylisocitrate dehydratase: NIES2134_105430. Alternatively: Citrate <=> Isocitrate (R01324, EC 4.2.1.3). Catalysed by aconitate hydratase 2 / 2-methylisocitrate dehydratase: NIES2134_105430.
3) Isocitrate => 2-Oxoglutarate. Isocitrate + NAD+ <=> 2-Oxoglutarate + CO2 + NADH + H+ (R00709, EC 1.1.1.41). Catalysed by isocitrate dehydrogenase (NAD+): NIES2134_103920.

Leucine biosynthesis, 2-oxoisovalerate => 2-oxoisocaproate (module M00432, complete in this genome):
1) 3-Methyl-2-oxobutanoic acid + Acetyl-CoA => alpha-Isopropylmalate. alpha-Isopropylmalate + CoA <=> Acetyl-CoA + 3-Methyl-2-oxobutanoic acid + H2O (R01213, EC 2.3.3.13). Catalysed by 2-isopropylmalate synthase: NIES2134_110690, leuA (NIES2134_111500).
2) alpha-Isopropylmalate => (2R,3S)-3-Isopropylmalate. alpha-Isopropylmalate <=> 2-Isopropylmaleate + H2O (R03968, EC 4.2.1.33). Catalysed by 3-isopropylmalate/(R)-2-methylmalate dehydratase large subunit: leuC (NIES2134_110110); 3-isopropylmalate/(R)-2-methylmalate dehydratase small subunit: NIES2134_113740. Then: (2R,3S)-3-Isopropylmalate <=> 2-Isopropylmaleate + H2O (R04001, EC 4.2.1.33). Catalysed by 3-isopropylmalate/(R)-2-methylmalate dehydratase large subunit: leuC; 3-isopropylmalate/(R)-2-methylmalate dehydratase small subunit: NIES2134_113740.
3) (2R,3S)-3-Isopropylmalate => 4-Methyl-2-oxopentanoate. (2R,3S)-3-Isopropylmalate + NAD+ <=> (2S)-2-Isopropyl-3-oxosuccinate + NADH + H+ (R04426, EC 1.1.1.85). Catalysed by 3-isopropylmalate dehydrogenase: leuB (NIES2134_115320). Then: 4-Methyl-2-oxopentanoate + CO2 <=> (2S)-2-Isopropyl-3-oxosuccinate (R01652). Non-enzymatic.

Isoleucine biosynthesis, pyruvate => 2-oxobutanoate (module M00535, partly present):
1) Pyruvate => (R)-2-Methylmalate. Reaction R07399. No gene is listed for this step.
2) (R)-2-Methylmalate => 2-Methylmaleate. (R)-2-Methylmalate <=> 2-Methylmaleate + H2O (R03896, EC 4.2.1.35). Catalysed by 3-isopropylmalate/(R)-2-methylmalate dehydratase large subunit: leuC; 3-isopropylmalate/(R)-2-methylmalate dehydratase small subunit: NIES2134_113740.
3) 2-Methylmaleate => D-erythro-3-Methylmalate. 2-Methylmaleate + H2O <=> D-erythro-3-Methylmalate (R03898, EC 4.2.1.35). Catalysed by 3-isopropylmalate/(R)-2-methylmalate dehydratase large subunit: leuC; 3-isopropylmalate/(R)-2-methylmalate dehydratase small subunit: NIES2134_113740.
4) D-erythro-3-Methylmalate => 2-Oxobutanoate. 2-Oxobutanoate + CO2 + NADH + H+ <=> D-erythro-3-Methylmalate + NAD+ (R00994, EC 1.1.1.85). Catalysed by 3-isopropylmalate dehydrogenase: leuB.

Further reactions:
* L-Aspartate => 4-Phospho-L-aspartate. ATP + L-Aspartate <=> ADP + 4-Phospho-L-aspartate (R00480, EC 2.7.2.4). Catalysed by aspartate kinase: NIES2134_117580.
* 4-Phospho-L-aspartate => L-Aspartate 4-semialdehyde. L-Aspartate 4-semialdehyde + Orthophosphate + NADP+ <=> 4-Phospho-L-aspartate + NADPH + H+ (R02291, EC 1.2.1.11). Catalysed by aspartate-semialdehyde dehydrogenase: asd (NIES2134_124630).
* Links 2-Oxoglutarate + L-Phenylalanine and L-Glutamate + Phenylpyruvate. L-Phenylalanine + 2-Oxoglutarate <=> Phenylpyruvate + L-Glutamate (R00694, EC 2.6.1.1). Catalysed by aspartate aminotransferase: aspC (NIES2134_103470).
* Links 2-Oxoglutarate + L-Tyrosine and L-Glutamate + 3-(4-Hydroxyphenyl)pyruvate. L-Tyrosine + 2-Oxoglutarate <=> 3-(4-Hydroxyphenyl)pyruvate + L-Glutamate (R00734, EC 2.6.1.1). Catalysed by aspartate aminotransferase: aspC.
* 2-Oxoglutarate => Succinyl-CoA. 2-Oxoglutarate + CoA + NAD+ <=> Succinyl-CoA + CO2 + NADH + H+ (R08549, EC 1.2.1.105). Catalysed by dihydrolipoyl dehydrogenase: NIES2134_110510.
* 2-Oxoadipate => Glutaryl-CoA. 2-Oxoadipate + CoA + NAD+ <=> Glutaryl-CoA + CO2 + NADH + H+ (R01933, EC 1.2.1.-). Catalysed by dihydrolipoyl dehydrogenase: NIES2134_110510.
* Pyruvate => Acetyl-CoA. Pyruvate + CoA + NAD+ <=> Acetyl-CoA + CO2 + NADH + H+ (R00209, EC 1.2.1.104). Catalysed by pyruvate dehydrogenase E1 component subunit alpha: NIES2134_113030; pyruvate dehydrogenase E1 component subunit beta: NIES2134_104870; dihydrolipoyl dehydrogenase: NIES2134_110510; pyruvate dehydrogenase E2 component (dihydrolipoyllysine-residue acetyltransferase): NIES2134_112570.
* 3-Methyl-2-oxobutanoic acid => 2-Methylpropanoyl-CoA. 3-Methyl-2-oxobutanoic acid + CoA + NAD+ <=> 2-Methylpropanoyl-CoA + CO2 + NADH + H+ (R01210, EC 1.2.1.25). Catalysed by dihydrolipoyl dehydrogenase: NIES2134_110510.
* 2-Oxobutanoate <=> (S)-2-Aminobutanoate. (S)-2-Aminobutanoate + 2-Oxoglutarate <=> 2-Oxobutanoate + L-Glutamate (R10991, EC 2.6.1.42). Catalysed by branched-chain amino acid aminotransferase: NIES2134_101940, NIES2134_122650.
* (S)-3-Methyl-2-oxopentanoic acid => (S)-2-Methylbutanoyl-CoA. (S)-3-Methyl-2-oxopentanoic acid + CoA + NAD+ <=> (S)-2-Methylbutanoyl-CoA + CO2 + NADH + H+ (R03171, EC 1.2.1.25). Catalysed by dihydrolipoyl dehydrogenase: NIES2134_110510.
* Oxaloacetate <=> L-Aspartate. L-Aspartate + 2-Oxoglutarate <=> Oxaloacetate + L-Glutamate (R00355, EC 2.6.1.1). Catalysed by aspartate aminotransferase: aspC.
* alpha-Isopropylmalate => (2R,3S)-3-Isopropylmalate. (2R,3S)-3-Isopropylmalate <=> alpha-Isopropylmalate (R10170, EC 4.2.1.33). Catalysed by 3-isopropylmalate/(R)-2-methylmalate dehydratase large subunit: leuC; 3-isopropylmalate/(R)-2-methylmalate dehydratase small subunit: NIES2134_113740.
* (2R,3S)-3-Isopropylmalate => 4-Methyl-2-oxopentanoate. (2R,3S)-3-Isopropylmalate + NAD+ <=> 4-Methyl-2-oxopentanoate + CO2 + NADH + H+ (R10052, EC 1.1.1.85). Catalysed by 3-isopropylmalate dehydrogenase: leuB.
* 4-Methyl-2-oxopentanoate <=> L-Leucine. L-Leucine + 2-Oxoglutarate <=> 4-Methyl-2-oxopentanoate + L-Glutamate (R01090, EC 2.6.1.42). Catalysed by branched-chain amino acid aminotransferase: NIES2134_101940, NIES2134_122650.
* 4-Methyl-2-oxopentanoate => 3-Methylbutanoyl-CoA. 4-Methyl-2-oxopentanoate + CoA + NAD+ <=> 3-Methylbutanoyl-CoA + CO2 + NADH + H+ (R01651, EC 1.2.1.25). Catalysed by dihydrolipoyl dehydrogenase: NIES2134_110510.
* 2-(2'-Methylthio)ethylmalic acid <=> 3-(2'-Methylthio)ethylmalic acid (R08620, EC 4.2.1.170). Catalysed by 3-isopropylmalate/(R)-2-methylmalate dehydratase large subunit: leuC.
* Links 2-Oxo-5-methylthiopentanoic acid and Homomethionine. 2-Oxo-5-methylthiopentanoic acid + L-Amino acid <=> Homomethionine + 2-Oxo acid (R08622, EC 2.6.1.-). Catalysed by branched-chain amino acid aminotransferase: NIES2134_101940, NIES2134_122650.
* 2-(3'-Methylthio)propylmalic acid <=> 3-(3'-Methylthio)propylmalic acid (R08624, EC 4.2.1.170). Catalysed by 3-isopropylmalate/(R)-2-methylmalate dehydratase large subunit: leuC.
* Links 2-Oxo-6-methylthiohexanoic acid and Dihomomethionine. 2-Oxo-6-methylthiohexanoic acid + L-Amino acid <=> Dihomomethionine + 2-Oxo acid (R08626, EC 2.6.1.-). Catalysed by branched-chain amino acid aminotransferase: NIES2134_101940, NIES2134_122650.
* 2-(4'-Methylthio)butylmalic acid <=> 3-(4'-Methylthio)butylmalic acid (R08628, EC 4.2.1.170). Catalysed by 3-isopropylmalate/(R)-2-methylmalate dehydratase large subunit: leuC.
* 2-(5'-Methylthio)pentylmalic acid <=> 3-(5'-Methylthio)pentylmalic acid (R08634, EC 4.2.1.170). Catalysed by 3-isopropylmalate/(R)-2-methylmalate dehydratase large subunit: leuC.
* 2-(6'-Methylthio)hexylmalic acid <=> 3-(6'-Methylthio)hexylmalic acid (R08641, EC 4.2.1.170). Catalysed by 3-isopropylmalate/(R)-2-methylmalate dehydratase large subunit: leuC.
* 2-(7'-Methylthio)heptylmalic acid <=> 3-(7'-Methylthio)heptylmalic acid (R08645, EC 4.2.1.170). Catalysed by 3-isopropylmalate/(R)-2-methylmalate dehydratase large subunit: leuC.

Modules complete in this genome:
* Valine/isoleucine biosynthesis, pyruvate => valine / 2-oxobutanoate => isoleucine (M00019)
* Ornithine biosynthesis, glutamate => ornithine (M00028)
* Citrate cycle, first carbon oxidation, oxaloacetate => 2-oxoglutarate (M00010)
* Leucine biosynthesis, 2-oxoisovalerate => 2-oxoisocaproate (M00432)
* Pyruvate oxidation, pyruvate => acetyl-CoA (M00307)
